Fatty acid biosynthesis - Listeria monocytogenes SLCC7179 (serotype 3a)
KEGG pathway lmos00061
Organism: Listeria monocytogenes SLCC7179 (serotype 3a) (Prokaryotes > Bacteria > Bacilli > Listeria)
The steps and any description are KEGG's general ones. This genome's genes are matched to them by orthology.
Class: Metabolism > Lipid metabolism

Fatty acid biosynthesis, elongation (module M00083, complete in this genome):
Step 1: Acetyl-[acyl-carrier protein] + Malonyl-[acyl-carrier protein] => Acetoacetyl-[acp]. Acetyl-[acyl-carrier protein] + Malonyl-[acyl-carrier protein] <=> Acetoacetyl-[acp] + CO2 + Acyl-carrier protein (R04355, EC 2.3.1.179). Catalysed by 3-oxoacyl-[acyl-carrier-protein] synthase II: fabF (LMOSLCC7179_2179).
Step 2: Acetoacetyl-[acp] <=> (3R)-3-Hydroxybutanoyl-[acyl-carrier protein]. (3R)-3-Hydroxybutanoyl-[acyl-carrier protein] + NADP+ <=> Acetoacetyl-[acp] + NADPH + H+ (R04533, EC 1.1.1.100). Catalysed by 3-oxoacyl-[acyl-carrier protein] reductase: LMOSLCC7179_1366, fabG (LMOSLCC7179_1780), LMOSLCC7179_2785.
Step 3: (3R)-3-Hydroxybutanoyl-[acyl-carrier protein] <=> But-2-enoyl-[acyl-carrier protein]. (3R)-3-Hydroxybutanoyl-[acyl-carrier protein] <=> But-2-enoyl-[acyl-carrier protein] + H2O (R04428, EC 4.2.1.59). Catalysed by 3-hydroxyacyl-[acyl-carrier-protein] dehydratase: fabZ (LMOSLCC7179_2436).
Step 4: But-2-enoyl-[acyl-carrier protein] <=> Butyryl-[acp]. Butyryl-[acp] + NAD+ <=> But-2-enoyl-[acyl-carrier protein] + NADH + H+ (R04429, EC 1.3.1.9). Catalysed by enoyl-[acyl-carrier protein] reductase I: fabI (LMOSLCC7179_0950); enoyl-[acyl-carrier protein] reductase II: LMOSLCC7179_0791. Alternatively: Butyryl-[acp] + NADP+ <=> But-2-enoyl-[acyl-carrier protein] + NADPH + H+ (R04430, EC 1.3.1.10, 1.3.1.104). Catalysed by enoyl-[acyl-carrier protein] reductase I: fabI; enoyl-[acyl-carrier protein] reductase III: fabL (LMOSLCC7179_1662).
Step 5: Butyryl-[acp] + Malonyl-[acyl-carrier protein] => 3-Oxohexanoyl-[acp]. Butyryl-[acp] + Malonyl-[acyl-carrier protein] <=> 3-Oxohexanoyl-[acp] + CO2 + Acyl-carrier protein (R04952, EC 2.3.1.179). Catalysed by 3-oxoacyl-[acyl-carrier-protein] synthase II: fabF.
Step 6: 3-Oxohexanoyl-[acp] <=> (3R)-3-Hydroxyhexanoyl-[acyl-carrier protein]. (3R)-3-Hydroxyhexanoyl-[acyl-carrier protein] + NADP+ <=> 3-Oxohexanoyl-[acp] + NADPH + H+ (R04953, EC 1.1.1.100). Catalysed by 3-oxoacyl-[acyl-carrier protein] reductase: LMOSLCC7179_1366, fabG, LMOSLCC7179_2785.
Step 7: (3R)-3-Hydroxyhexanoyl-[acyl-carrier protein] <=> trans-Hex-2-enoyl-[acp]. (3R)-3-Hydroxyhexanoyl-[acyl-carrier protein] <=> trans-Hex-2-enoyl-[acp] + H2O (R04954, EC 4.2.1.59). Catalysed by 3-hydroxyacyl-[acyl-carrier-protein] dehydratase: fabZ.
Step 8: trans-Hex-2-enoyl-[acp] <=> Hexanoyl-[acp]. Hexanoyl-[acp] + NAD+ <=> trans-Hex-2-enoyl-[acp] + NADH + H+ (R04955, EC 1.3.1.9). Catalysed by enoyl-[acyl-carrier protein] reductase I: fabI; enoyl-[acyl-carrier protein] reductase II: LMOSLCC7179_0791. Alternatively: Hexanoyl-[acp] + NADP+ <=> trans-Hex-2-enoyl-[acp] + NADPH + H+ (R04956, EC 1.3.1.10, 1.3.1.104). Catalysed by enoyl-[acyl-carrier protein] reductase I: fabI; enoyl-[acyl-carrier protein] reductase III: fabL.
Step 9: Hexanoyl-[acp] + Malonyl-[acyl-carrier protein] => 3-Oxooctanoyl-[acp]. Hexanoyl-[acp] + Malonyl-[acyl-carrier protein] <=> 3-Oxooctanoyl-[acp] + CO2 + Acyl-carrier protein (R04957, EC 2.3.1.179). Catalysed by 3-oxoacyl-[acyl-carrier-protein] synthase II: fabF.
Step 10: 3-Oxooctanoyl-[acp] <=> (3R)-3-Hydroxyoctanoyl-[acyl-carrier protein]. (3R)-3-Hydroxyoctanoyl-[acyl-carrier protein] + NADP+ <=> 3-Oxooctanoyl-[acp] + NADPH + H+ (R04536, EC 1.1.1.100). Catalysed by 3-oxoacyl-[acyl-carrier protein] reductase: LMOSLCC7179_1366, fabG, LMOSLCC7179_2785.
Step 11: (3R)-3-Hydroxyoctanoyl-[acyl-carrier protein] <=> trans-Oct-2-enoyl-[acp]. (3R)-3-Hydroxyoctanoyl-[acyl-carrier protein] <=> trans-Oct-2-enoyl-[acp] + H2O (R04537, EC 4.2.1.59). Catalysed by 3-hydroxyacyl-[acyl-carrier-protein] dehydratase: fabZ.
Step 12: trans-Oct-2-enoyl-[acp] <=> Octanoyl-[acp]. Octanoyl-[acp] + NAD+ <=> trans-Oct-2-enoyl-[acp] + NADH + H+ (R04958, EC 1.3.1.9). Catalysed by enoyl-[acyl-carrier protein] reductase I: fabI; enoyl-[acyl-carrier protein] reductase II: LMOSLCC7179_0791. Alternatively: Octanoyl-[acp] + NADP+ <=> trans-Oct-2-enoyl-[acp] + NADPH + H+ (R04959, EC 1.3.1.10, 1.3.1.104). Catalysed by enoyl-[acyl-carrier protein] reductase I: fabI; enoyl-[acyl-carrier protein] reductase III: fabL.
Step 13: Octanoyl-[acp] + Malonyl-[acyl-carrier protein] => 3-Oxodecanoyl-[acp]. Octanoyl-[acp] + Malonyl-[acyl-carrier protein] <=> 3-Oxodecanoyl-[acp] + CO2 + Acyl-carrier protein (R04960, EC 2.3.1.179). Catalysed by 3-oxoacyl-[acyl-carrier-protein] synthase II: fabF.
Step 14: 3-Oxodecanoyl-[acp] <=> (3R)-3-Hydroxydecanoyl-[acyl-carrier protein]. (3R)-3-Hydroxydecanoyl-[acyl-carrier protein] + NADP+ <=> 3-Oxodecanoyl-[acp] + NADPH (R04534, EC 1.1.1.100). Catalysed by 3-oxoacyl-[acyl-carrier protein] reductase: LMOSLCC7179_1366, fabG, LMOSLCC7179_2785.
Step 15: (3R)-3-Hydroxydecanoyl-[acyl-carrier protein] <=> trans-Dec-2-enoyl-[acp]. (3R)-3-Hydroxydecanoyl-[acyl-carrier protein] <=> trans-Dec-2-enoyl-[acp] + H2O (R04535, EC 4.2.1.59). Catalysed by 3-hydroxyacyl-[acyl-carrier-protein] dehydratase: fabZ.
Step 16: trans-Dec-2-enoyl-[acp] <=> Decanoyl-[acp]. Decanoyl-[acp] + NAD+ <=> trans-Dec-2-enoyl-[acp] + NADH + H+ (R04961, EC 1.3.1.9). Catalysed by enoyl-[acyl-carrier protein] reductase I: fabI; enoyl-[acyl-carrier protein] reductase II: LMOSLCC7179_0791. Alternatively: Decanoyl-[acp] + NADP+ <=> trans-Dec-2-enoyl-[acp] + NADPH + H+ (R04962, EC 1.3.1.10, 1.3.1.104). Catalysed by enoyl-[acyl-carrier protein] reductase I: fabI; enoyl-[acyl-carrier protein] reductase III: fabL.
Step 17: Decanoyl-[acp] + Malonyl-[acyl-carrier protein] => 3-Oxododecanoyl-[acp]. Decanoyl-[acp] + Malonyl-[acyl-carrier protein] <=> 3-Oxododecanoyl-[acp] + CO2 + Acyl-carrier protein (R04963, EC 2.3.1.179). Catalysed by 3-oxoacyl-[acyl-carrier-protein] synthase II: fabF.
Step 18: 3-Oxododecanoyl-[acp] <=> (3R)-3-Hydroxydodecanoyl-[acyl-carrier protein]. (3R)-3-Hydroxydodecanoyl-[acyl-carrier protein] + NADP+ <=> 3-Oxododecanoyl-[acp] + NADPH + H+ (R04964, EC 1.1.1.100). Catalysed by 3-oxoacyl-[acyl-carrier protein] reductase: LMOSLCC7179_1366, fabG, LMOSLCC7179_2785.
Step 19: (3R)-3-Hydroxydodecanoyl-[acyl-carrier protein] <=> trans-Dodec-2-enoyl-[acp]. (3R)-3-Hydroxydodecanoyl-[acyl-carrier protein] <=> trans-Dodec-2-enoyl-[acp] + H2O (R04965, EC 4.2.1.59). Catalysed by 3-hydroxyacyl-[acyl-carrier-protein] dehydratase: fabZ.
Step 20: trans-Dodec-2-enoyl-[acp] <=> Dodecanoyl-[acyl-carrier protein]. Dodecanoyl-[acyl-carrier protein] + NAD+ <=> trans-Dodec-2-enoyl-[acp] + NADH + H+ (R04724, EC 1.3.1.9). Catalysed by enoyl-[acyl-carrier protein] reductase I: fabI; enoyl-[acyl-carrier protein] reductase II: LMOSLCC7179_0791. Alternatively: Dodecanoyl-[acyl-carrier protein] + NADP+ <=> trans-Dodec-2-enoyl-[acp] + NADPH + H+ (R04725, EC 1.3.1.10, 1.3.1.104). Catalysed by enoyl-[acyl-carrier protein] reductase I: fabI; enoyl-[acyl-carrier protein] reductase III: fabL.
Step 21: Dodecanoyl-[acyl-carrier protein] + Malonyl-[acyl-carrier protein] => 3-Oxotetradecanoyl-[acp]. Dodecanoyl-[acyl-carrier protein] + Malonyl-[acyl-carrier protein] <=> 3-Oxotetradecanoyl-[acp] + CO2 + Acyl-carrier protein (R04726, EC 2.3.1.179). Catalysed by 3-oxoacyl-[acyl-carrier-protein] synthase II: fabF.
Step 22: 3-Oxotetradecanoyl-[acp] <=> (3R)-3-Hydroxytetradecanoyl-[acyl-carrier protein]. (3R)-3-Hydroxytetradecanoyl-[acyl-carrier protein] + NADP+ <=> 3-Oxotetradecanoyl-[acp] + NADPH + H+ (R04566, EC 1.1.1.100). Catalysed by 3-oxoacyl-[acyl-carrier protein] reductase: LMOSLCC7179_1366, fabG, LMOSLCC7179_2785.
Step 23: (3R)-3-Hydroxytetradecanoyl-[acyl-carrier protein] <=> trans-Tetradec-2-enoyl-[acp]. (3R)-3-Hydroxytetradecanoyl-[acyl-carrier protein] <=> trans-Tetradec-2-enoyl-[acp] + H2O (R04568, EC 4.2.1.59). Catalysed by 3-hydroxyacyl-[acyl-carrier-protein] dehydratase: fabZ.
Step 24: trans-Tetradec-2-enoyl-[acp] <=> Tetradecanoyl-[acp]. Tetradecanoyl-[acp] + NAD+ <=> trans-Tetradec-2-enoyl-[acp] + NADH + H+ (R04966, EC 1.3.1.9). Catalysed by enoyl-[acyl-carrier protein] reductase I: fabI; enoyl-[acyl-carrier protein] reductase II: LMOSLCC7179_0791. Alternatively: Tetradecanoyl-[acp] + NADP+ <=> trans-Tetradec-2-enoyl-[acp] + NADPH + H+ (R04967, EC 1.3.1.10, 1.3.1.104). Catalysed by enoyl-[acyl-carrier protein] reductase I: fabI; enoyl-[acyl-carrier protein] reductase III: fabL.
Step 25: Tetradecanoyl-[acp] + Malonyl-[acyl-carrier protein] => 3-Oxohexadecanoyl-[acp]. Tetradecanoyl-[acp] + Malonyl-[acyl-carrier protein] <=> 3-Oxohexadecanoyl-[acp] + CO2 + Acyl-carrier protein (R04968, EC 2.3.1.179). Catalysed by 3-oxoacyl-[acyl-carrier-protein] synthase II: fabF.
Step 26: 3-Oxohexadecanoyl-[acp] <=> (3R)-3-Hydroxypalmitoyl-[acyl-carrier protein]. (3R)-3-Hydroxypalmitoyl-[acyl-carrier protein] + NADP+ <=> 3-Oxohexadecanoyl-[acp] + NADPH + H+ (R04543, EC 1.1.1.100). Catalysed by 3-oxoacyl-[acyl-carrier protein] reductase: LMOSLCC7179_1366, fabG, LMOSLCC7179_2785.
Step 27: (3R)-3-Hydroxypalmitoyl-[acyl-carrier protein] <=> trans-Hexadec-2-enoyl-[acp]. (3R)-3-Hydroxypalmitoyl-[acyl-carrier protein] <=> trans-Hexadec-2-enoyl-[acp] + H2O (R04544, EC 4.2.1.59). Catalysed by 3-hydroxyacyl-[acyl-carrier-protein] dehydratase: fabZ.
Step 28: trans-Hexadec-2-enoyl-[acp] <=> Hexadecanoyl-[acp]. Hexadecanoyl-[acp] + NAD+ <=> trans-Hexadec-2-enoyl-[acp] + NADH + H+ (R04969, EC 1.3.1.9). Catalysed by enoyl-[acyl-carrier protein] reductase I: fabI; enoyl-[acyl-carrier protein] reductase II: LMOSLCC7179_0791. Alternatively: Hexadecanoyl-[acp] + NADP+ <=> trans-Hexadec-2-enoyl-[acp] + NADPH + H+ (R04970, EC 1.3.1.10, 1.3.1.104). Catalysed by enoyl-[acyl-carrier protein] reductase I: fabI; enoyl-[acyl-carrier protein] reductase III: fabL.

Fatty acid biosynthesis, initiation (module M00082, complete in this genome):
Step 1: Acetyl-CoA <=> Malonyl-CoA. ATP + Acetyl-CoA + HCO3- <=> ADP + Orthophosphate + Malonyl-CoA (R00742, EC 6.4.1.2). Catalysed by acetyl-CoA carboxylase, biotin carboxylase subunit: accC (LMOSLCC7179_1327); acetyl-CoA carboxylase carboxyl transferase subunit alpha: accA (LMOSLCC7179_1546); acetyl-CoA carboxylase carboxyl transferase subunit beta: accD (LMOSLCC7179_1547); acetyl-CoA carboxylase biotin carboxyl carrier protein: accB (LMOSLCC7179_1326).
Step 2: Malonyl-CoA => Malonyl-[acyl-carrier protein]. Malonyl-CoA + Acyl-carrier protein <=> CoA + Malonyl-[acyl-carrier protein] (R01626, EC 2.3.1.39). Catalysed by [acyl-carrier-protein] S-malonyltransferase: fabD (LMOSLCC7179_1781).
Step 3: From the substrate of step 1: Acetyl-CoA => Acetyl-[acyl-carrier protein]. Reaction R01624. No gene is listed for this step.
Step 4: Acetyl-[acyl-carrier protein] + Malonyl-[acyl-carrier protein] => Acetoacetyl-[acp]. Reaction R04355 (fabF), as in step 1 of module M00083.
Alternative to steps 3-4: Acetyl-CoA + Malonyl-[acyl-carrier protein] => Acetoacetyl-[acp]. Acetyl-CoA + Malonyl-[acyl-carrier protein] <=> Acetoacetyl-[acp] + CoA + CO2 (R10707, EC 2.3.1.180). Catalysed by 3-oxoacyl-[acyl-carrier-protein] synthase III: fabH (LMOSLCC7179_2180).

Further reactions:
Acyl-[acyl-carrier protein] + Malonyl-[acyl-carrier protein] => 3-Oxoacyl-[acyl-carrier protein]. Acyl-[acyl-carrier protein] + Malonyl-[acyl-carrier protein] <=> 3-Oxoacyl-[acyl-carrier protein] + CO2 + Acyl-carrier protein (R02768, EC 2.3.1.179). Catalysed by 3-oxoacyl-[acyl-carrier-protein] synthase II: fabF.
3-Oxoacyl-[acyl-carrier protein] <=> (3R)-3-Hydroxyacyl-[acyl-carrier protein]. (3R)-3-Hydroxyacyl-[acyl-carrier protein] + NADP+ <=> 3-Oxoacyl-[acyl-carrier protein] + NADPH + H+ (R02767, EC 1.1.1.100). Catalysed by 3-oxoacyl-[acyl-carrier protein] reductase: LMOSLCC7179_1366, fabG, LMOSLCC7179_2785.
(3R)-3-Hydroxyacyl-[acyl-carrier protein] <=> trans-2,3-Dehydroacyl-[acyl-carrier protein]. (3R)-3-Hydroxyacyl-[acyl-carrier protein] <=> trans-2,3-Dehydroacyl-[acyl-carrier protein] + H2O (R10208, EC 4.2.1.59). Catalysed by 3-hydroxyacyl-[acyl-carrier-protein] dehydratase: fabZ.
trans-2,3-Dehydroacyl-[acyl-carrier protein] <=> Acyl-[acyl-carrier protein]. Acyl-[acyl-carrier protein] + NAD+ <=> trans-2,3-Dehydroacyl-[acyl-carrier protein] + NADH + H+ (R01403, EC 1.3.1.9). Catalysed by enoyl-[acyl-carrier protein] reductase I: fabI; enoyl-[acyl-carrier protein] reductase II: LMOSLCC7179_0791.
trans-2,3-Dehydroacyl-[acyl-carrier protein] <=> Acyl-[acyl-carrier protein]. Acyl-[acyl-carrier protein] + NADP+ <=> trans-2,3-Dehydroacyl-[acyl-carrier protein] + NADPH + H+ (R01404, EC 1.3.1.10, 1.3.1.104). Catalysed by enoyl-[acyl-carrier protein] reductase I: fabI; enoyl-[acyl-carrier protein] reductase III: fabL.
Hexadecanoyl-[acp] + Malonyl-[acyl-carrier protein] => 3-Oxostearoyl-[acp]. Hexadecanoyl-[acp] + Malonyl-[acyl-carrier protein] <=> 3-Oxostearoyl-[acp] + Acyl-carrier protein + CO2 (R07762, EC 2.3.1.179). Catalysed by 3-oxoacyl-[acyl-carrier-protein] synthase II: fabF.
3-Oxostearoyl-[acp] <=> (3R)-3-Hydroxyoctadecanoyl-[acyl-carrier protein]. 3-Oxostearoyl-[acp] + NADPH + H+ <=> (3R)-3-Hydroxyoctadecanoyl-[acyl-carrier protein] + NADP+ (R07763, EC 1.1.1.100). Catalysed by 3-oxoacyl-[acyl-carrier protein] reductase: LMOSLCC7179_1366, fabG, LMOSLCC7179_2785.
(3R)-3-Hydroxyoctadecanoyl-[acyl-carrier protein] <=> (2E)-Octadecenoyl-[acp]. (3R)-3-Hydroxyoctadecanoyl-[acyl-carrier protein] <=> (2E)-Octadecenoyl-[acp] + H2O (R07764, EC 2.3.1.-, 4.2.1.-). Catalysed by 3-hydroxyacyl-[acyl-carrier-protein] dehydratase: fabZ.
(2E)-Octadecenoyl-[acp] <=> Octadecanoyl-[acyl-carrier protein]. (2E)-Octadecenoyl-[acp] + NADH + H+ <=> Octadecanoyl-[acyl-carrier protein] + NAD+ (R07765, EC 1.3.1.9). Catalysed by enoyl-[acyl-carrier protein] reductase I: fabI; enoyl-[acyl-carrier protein] reductase II: LMOSLCC7179_0791.

Other genes on the map:
acpA (LMOSLCC7179_1779): acyl carrier protein [K02078]

Modules complete in this genome:
Fatty acid biosynthesis, initiation (M00082)
Fatty acid biosynthesis, elongation (M00083)
